Path2Models BMID000000141482: Citrate cycle (TCA cycle)
Organism: Chlamydia trachomatis (strain L2c)
21 reactions and 20 genes.
The model assigns no subsystems; reactions are grouped by the KEGG pathway of their KEGG reaction, so a group may be only a fragment of its pathway. Arrows are two-way because the pipeline did not curate directions.

1. oxalosuccinate carboxy-lyase (2-oxoglutarate-forming) (MNXR5404_i), EC 1.1.1.41, 1.1.1.42, 4.1.1.-
   H(+) + oxalatosuccinate(3-) <=> CO(2) + 2-oxoglutarate  (intracellular)

2. R00621 (MNXR59171_i), EC 1.2.4.2
   2 H(+) + 2-oxoglutarate + Thiamine diphosphate <=> CO(2) + 3-Carboxy-1-hydroxypropyl-ThPP  (intracellular)
   Genes: CTL2C_905 or CTL2C_135 or CTL2C_451 or CTL2C_639

3. R03316 (MNXR59473_i), EC 1.2.4.2
   [Dihydrolipoyllysine-residue succinyltransferase] S-succinyldihydrolipoyllysine + Thiamine diphosphate <=> 3-Carboxy-1-hydroxypropyl-ThPP + Enzyme N6-(lipoyl)lysine  (intracellular)
   Genes: CTL2C_905 or CTL2C_135 or CTL2C_451 or CTL2C_639

4. R03270 (MNXR59470_i), EC 1.2.4.1
   H(+) + [Dihydrolipoyllysine-residue acetyltransferase] S-acetyldihydrolipoyllysine + Thiamine diphosphate <=> 2-Hydroxyethyl-ThPP + Enzyme N6-(lipoyl)lysine  (intracellular)
   Genes: CTL2C_289 or CTL2C_692 or CTL2C_451 or CTL2C_570

5. pyruvate:thiamin diphosphate acetaldehydetransferase (decarboxylating) (MNXR59103_i), EC 1.2.4.1, 2.2.1.6, 4.1.1.1
   H(+) + H(+) + pyruvate + Thiamine diphosphate <=> CO(2) + 2-Hydroxyethyl-ThPP  (intracellular)
   Genes: CTL2C_289 or CTL2C_692 or CTL2C_451 or CTL2C_570 or MetaCyc_GJU4_259_MONOMER or MetaCyc_GJU4_260_MONOMER or MetaCyc_GJU4_261_MONOMER

6. GTP:oxaloacetate carboxy-lyase (adding GTP;phosphoenolpyruvate-forming) (MNXR55831_i), EC 4.1.1.32
   H(+) + oxaloacetate + GTP <=> CO(2) + GDP(2-) + phosphoenolpyruvate  (intracellular)
   Genes: CTL2C_958 or MetaCyc_GJU4_751_MONOMER

7. ITP:oxaloacetate carboxy-lyase (adding ITP; phosphoenolpyruvate-forming) (MNXR57656_i), EC 4.1.1.32, 4.1.1.49
   H(+) + CO(2) + phosphoenolpyruvate + IDP <=> ITP(3-) + oxaloacetate  (intracellular)
   Genes: CTL2C_958

8. Succinate:CoA ligase (IDP-forming) (MNXR59181_i), EC 6.2.1.4
   H(+) + phosphate + IDP + succinyl-CoA(5-) <=> CoA + succinate(2-) + ITP(3-)  (intracellular)
   Genes: CTL2C_640 or CTL2C_823

9. Succinate:CoA ligase (ADP-forming) (MNXR4958_i), EC 6.2.1.4, 6.2.1.5
   ADP + phosphate + succinyl-CoA(5-) <=> CoA + succinate(2-) + ATP  (intracellular)
   Genes: CTL2C_640 or CTL2C_823

10. Succinate:CoA ligase (GDP-forming) (MNXR55927_i), EC 6.2.1.4
   H(+) + CoA + succinate(2-) + GTP <=> GDP(2-) + phosphate + succinyl-CoA(5-)  (intracellular)
   Genes: CTL2C_640 or CTL2C_823

11. succinyl-CoA:enzyme N6-(dihydrolipoyl)lysine S-succinyltransferase (MNXR15076_i), EC 2.3.1.61
   dihydrolipoylprotein + succinyl-CoA(5-) <=> CoA + [Dihydrolipoyllysine-residue succinyltransferase] S-succinyldihydrolipoyllysine  (intracellular)
   Genes: CTL2C_135 or CTL2C_639 or CTL2C_451 or CTL2C_905

12. 2-oxoglutarate:ferredoxin oxidoreductase (decarboxylating) (MNXR3972_i), EC 1.2.7.3
   2 H(+) + CO(2) + 2 reduced ferredoxin + succinyl-CoA(5-) <=> CoA + 2 oxidized ferredoxin + 2-oxoglutarate  (intracellular)
   Genes: CTL2C_135 or CTL2C_451 or CTL2C_639 or CTL2C_905

13. pyruvate:ferredoxin 2-oxidoreductase (CoA-acetylating) (MNXR56605_i), EC 1.2.7.-, 1.2.7.1
   H(+) + CO(2) + reduced ferredoxin + acetyl-CoA(4-) <=> CoA + oxidized ferredoxin + pyruvate  (intracellular)
   Genes: CTL2C_289 or CTL2C_451 or CTL2C_570 or CTL2C_692

14. Succinate:ubiquinone oxidoreductase (MNXR35686_i), EC 1.3.5.1
   succinate(2-) + Ubiquinone <=> Ubiquinol + fumarate(2-)  (intracellular)
   Genes: CTL2C_176 or CTL2C_269 or CTL2C_817

15. (S)-malate hydro-lyase (fumarate-forming) (MNXR2338_i), EC 4.2.1.2
   H2O + fumarate(2-) <=> (S)-malate  (intracellular)
   Genes: CTL2C_830

16. (S)-malate:NAD+ oxidoreductase (MNXR3464_i), EC 1.1.1.299, 1.1.1.37, 1.1.1.38
   H(+) + NADH(2-) + oxaloacetate <=> NAD(+) + (S)-malate  (intracellular)
   Genes: CTL2C_743

17. enzyme N6-(dihydrolipoyl)lysine:NAD+ oxidoreductase (MNXR60456_i), EC 1.8.1.4
   H(+) + NADH(2-) + Enzyme N6-(lipoyl)lysine <=> dihydrolipoylprotein + NAD(+)  (intracellular)
   Genes: CTL2C_451 or CTL2C_135 or CTL2C_639 or CTL2C_905 or CTL2C_951 or CTL2C_289 or CTL2C_570 or CTL2C_692

18. acetyl-CoA:enzyme N6-(dihydrolipoyl)lysine S-acetyltransferase (MNXR15075_i), EC 2.3.1.12
   dihydrolipoylprotein + acetyl-CoA(4-) <=> CoA + [Dihydrolipoyllysine-residue acetyltransferase] S-acetyldihydrolipoyllysine  (intracellular)
   Genes: CTL2C_570 or CTL2C_289 or CTL2C_451 or CTL2C_692

19. ATP:oxaloacetate carboxy-lyase (transphosphorylating;phosphoenolpyruvate-forming) (MNXR4383_i), EC 4.1.1.49
   CO(2) + ADP + phosphoenolpyruvate <=> ATP + oxaloacetate  (intracellular)
   Genes: CTL2C_958 or MetaCyc_GJU4_751_MONOMER

20. acetyl-CoA:oxaloacetate C-acetyltransferase (thioester-hydrolysing) (MNXR1298_i), EC 2.3.3.1, 2.3.3.3, 4.1.3.7
   H2O + acetyl-CoA(4-) + oxaloacetate <=> H(+) + CoA + citrate  (intracellular)

21. citrate hydro-lyase (cis-aconitate-forming) (MNXR443_i), EC 4.2.1.3, 4.2.1.4
   H2O + cis-aconitate(3-) <=> citrate  (intracellular)